AGORA2 Bacteroides ovatus CL03T12C18, a genome-scale metabolic model of Bacteroides ovatus CL03T12C18: subsystems with one or two reactions

Phosphonate and phosphinate metabolism
1. 2 aminoethylphosphonate pyruvate transaminase (AEPPT), EC 2.6.1.37
   (2-Aminoethyl)phosphonate + Pyruvate -> L-alanine + Phosphonoacetaldehyde  (cytosol)
   Genes: HMPREF1070_RS09915

Ether lipid metabolism
1. Acyl-CoA:1-O-alk-1-enyl-glycero-3-phosphocholine 2-O-acyltransferase (AGPCAT)
   Acyl coenzyme A + 1-Alkenylglycerophosphocholine <-> Choline plasmalogen + CoA + H+  (cytosol)
   Genes: kbl

Stilbene, coumarine and lignin synthesis
1. Beta-D-Glucosyl-2-Coumarinate Glucohydrolase (BDG2HCGHD), EC 3.2.1.21
   cis-beta-D-Glucosyl-2-hydroxycinnamate + H2O -> cis-2-coumarate + D-glucose + H+  (cytosol)
   Genes: WP_004324850.1 or HMPREF1070_RS25315 or WP_032849063.1 or HMPREF1070_RS25305 or HMPREF1070_RS18800 or HMPREF1070_RS04665 or WP_004302614.1

Atrazine degradation
1. biuret amidohydrolase (BUAMDH)
   Biuret + H2O <-> Allophanate + Ammonium  (cytosol)
   Genes: WP_004313245.1 or HMPREF1070_RS04900
2. Biuret amidohydrolase (BURTADH)
   Biuret + H2O + H+ <-> CO2 + Ammonium + Urea  (cytosol)
   Genes: WP_004313245.1 or HMPREF1070_RS04900

Transport, extracellular
1. Benzamide diffusion extracellular to periplasm (BZAMtex)
   Benzamide [extracellular space] <-> Benzamide [periplasm]

C5-branched dibasic acid metabolism
1. (3S)-citryl-CoA oxaloacetate-lyase (acetyl-CoA-forming) (CCOAOAAL)
   (3S)-Citryl-CoA <-> Acetyl-CoA + H+ + Oxaloacetate  (cytosol)
   Genes: HMPREF1070_RS11400 or WP_004319095.1

Toluene degradation
1. 4-Carboxymethyl-4-methylbut-2-en-1,4-olide methylmutase (CMMBMM)
   4-Methylmuconolactone <-> 3-Methylmuconolactone  (cytosol)
   Genes: purE

Nicotine degradation
1. 2,3-Dimethylmalate pyruvate-lyase (DMMPL)
   2,3-Dimethylmalate <-> Propionate + Pyruvate  (cytosol)
   Genes: menB
2. Methylitaconate delta2-delta3-isomerase (MACNTDI)
   Methylitaconate <-> 2,3-Dimethylmaleate  (cytosol)
   Genes: Bovatus_RS08135 or WP_004324696.1

Vitamin C metabolism
1. 2, 3-Dioxo-L-Gulonate Decarboxylase (L-Lyxonate-Forming) (DOGULND1), EC 4.1.1.-
   (4R,5S)-4,5,6-trihydroxy-2,3-dioxohexanoate + H2O -> CO2 + L-lyxonate  (cytosol)
   Genes: WP_004308875.1
2. 2, 3-Dioxo-L-Gulonate Decarboxylase (L-Xylonate-Forming) (DOGULND2), EC 4.1.1.-
   (4R,5S)-4,5,6-trihydroxy-2,3-dioxohexanoate + H2O -> CO2 + L-xylonate  (cytosol)
   Genes: WP_004308875.1

tRNA Charging
1. glutamyl-tRNA reductase (GLUTRR), EC 1.2.1.70
   L-Glutamyl-tRNA(Glu) + H+ + NADPH -> L-Glutamate 1-semialdehyde + NADP+ + tRNA (Glu)  (cytosol)
2. Glutamyl-tRNA synthetase (GLUTRS), EC 6.1.1.17
   ATP + L-glutamate + tRNA (Glu) -> AMP + L-Glutamyl-tRNA(Glu) + Diphosphate  (cytosol)
   Genes: HMPREF1070_RS26155

Tetrahydrobiopterin metabolism
1. GTP Cyclohydrolase I (GTPCI), EC 3.5.4.16
   GTP + H2O -> 7,8-dihydroneopterin 3-triphosphate(4-) + Formate + H+  (cytosol)
   Genes: 997886.3.1460_1.peg

Nitrogen metabolism
1. NADH:hydroxylamine oxidoreductase (HAMNOR)
   H2O + NAD+ + Ammonium <-> 2 H+ + Hydroxylamine + NADH  (cytosol)
   Genes: WP_004325773.1 or HMPREF1070_RS12140

Xylene degradation
1. 2-Hydroxy-3-carboxy-6-oxo-7-methylocta-2,4-dienoate carboxy-lyase (HCMODCL)
   2-Hydroxy-3-carboxy-6-oxo-7-methylocta-2,4-dienoate + H+ <-> 2-Hydroxy-6-oxo-7-methylocta-2,4-dienoate + CO2  (cytosol)
   Genes: WP_004308875.1

Glycosphingolipid metabolism
1. Beta-Galactosidase (HMR_0819), EC 3.2.1.23
   gibberellin A1(1-) + H2O -> GA2 + D-Galactose  (cytosol)
   Genes: HMPREF1070_RS03110 or HMPREF1070_RS17465 or HMPREF1070_RS24040 or HMPREF1070_RS22665 or HMPREF1070_RS24870 or HMPREF1070_RS07025 or Bovatus_RS21535 or HMPREF1070_RS15485 or WP_032848391.1 or WP_032849011.1 or HMPREF1070_RS08375 or WP_004325363.1 or WP_004324477.1 or HMPREF1070_RS14140 or WP_004324285.1 or HMPREF1070_RS21040 or HMPREF1070_RS21825 or HMPREF1070_RS25450 or HMPREF1070_RS18425 or HMPREF1070_RS20950 or HMPREF1070_RS24805 or HMPREF1070_RS22595 or Bovatus_RS21705 or HMPREF1070_RS10395 or HMPREF1070_RS21595 or HMPREF1070_RS01770 or HMPREF1070_RS10420 or WP_004325848.1 or WP_050554619.1 or WP_004320894.1 or HMPREF1070_RS11665 or HMPREF1070_RS13855 or HMPREF1070_RS23745 or HMPREF1070_RS18255 or Bovatus_RS19035 or WP_032848644.1 or HMPREF1070_RS14690 or WP_004324578.1 or HMPREF1070_RS20440 or WP_004327203.1 or HMPREF1070_RS18420 or WP_004325595.1 or HMPREF1070_RS0126645 or HMPREF1070_RS21085 or Bovatus_RS16935 or WP_004325978.1 or HMPREF1070_RS03150 or WP_004325975.1 or HMPREF1070_RS10535 or HMPREF1070_RS25735 or HMPREF1070_RS18415 or HMPREF1070_RS10175 or HMPREF1070_RS10415 or WP_004325974.1 or HMPREF1070_RS22800 or HMPREF1070_RS05270 or WP_004324562.1 or HMPREF1070_RS17920

Arachidonic acid metabolism
1. Glutathione Peroxidase (HMR_0960), EC 1.11.1.9
   5(S)-HPETE(1-) + 2 Reduced glutathione -> 5(S)-HETE + Oxidized glutathione + H2O  (cytosol)
   Genes: WP_004305419.1

Bile acid synthesis
1. Propanoyl Coenzyme A C-Acyltransferase cytosolic (HMR_1710c)
   3a,7a-Dihydroxy-5b-24-oxocholestanoyl-CoA + CoA -> chenodeoxycholoyl coenzyme a + Propanoyl-CoA  (cytosol)
   Genes: WP_004325162.1
2. Alcohol Dehydrogenase Bile Acid Biosynthesis (r0739)
   NAD+ + 5beta-cholestane-3alpha,7alpha,26-triol <-> H+ + NADH + 3alpha,7alpha-dihydroxy-5beta-cholestan-26-al  (cytosol)
   Genes: WP_004325175.1 or HMPREF1070_RS16480 or HMPREF1070_RS16500 or WP_004325704.1 or HMPREF1070_RS17035

Histone phosphorylation
1. [Protein]-L-serine epimerase (LSERE)
   Protein serine <-> [Protein]-D-serine  (cytosol)
   Genes: WP_004310502.1 or HMPREF1070_RS20810
2. ATP:protein-L-histidine N(pi)-phosphotransferase (PHPT)
   ATP + Protein histidine -> ADP + H+ + Protein N-pros-phosphohistidine  (cytosol)
   Genes: HMPREF1070_RS21000 or WP_004305054.1

Limonene and pinene degradation
1. cis-2-Methyl-5-isopropylhexa-2,5-dienal dehydrogenase (MIPHDDH)
   cis-2-Methyl-5-isopropylhexa-2,5-dienal + H2O + NAD+ <-> cis-2-Methyl-5-isopropylhexa-2,5-dienoic acid + 2 H+ + NADH  (cytosol)
   Genes: HMPREF1070_RS21140 or Bovatus_RS18350
2. trans-2-Methyl-5-isopropylhexa-2,5-dienal dehydrogenase (TMIPHDH)
   H2O + NAD+ + trans-2-Methyl-5-isopropylhexa-2,5-dienal <-> 2 H+ + NADH + trans-2-Methyl-5-isopropylhexa-2,5-dienoic acid  (cytosol)
   Genes: Bovatus_RS18350 or HMPREF1070_RS21140

Primary amine metabolism
1. N-Methyl-2-oxoglutaramate methylamidohydrolase (MOGMAH)
   H2O + N-Methyl-2-oxoglutaramate <-> 2-Oxoglutarate + methylammonium  (cytosol)
   Genes: WP_004324544.1

Chloroalkane and chloroalkene degradation
1. 3-oxopropanoate synthase (MSAS), EC 4.1.1.-
   Acetaldehyde + CO2 -> H+ + 3-oxopropanoate  (cytosol)
   Genes: WP_004308875.1

O-glycan degradation
1. Sialidase, Cytosol (Neu2) (NEU23)
   GT1b + H2O -> N-acetylneuraminate + GD1b  (cytosol)
   Genes: WP_004324059.1 or WP_004324053.1 or HMPREF1070_RS21355 or HMPREF1070_RS24755 or HMPREF1070_RS15195 or HMPREF1070_RS25425 or WP_004321601.1 or HMPREF1070_RS03105 or HMPREF1070_RS03095 or HMPREF1070_RS25815 or WP_004324476.1 or WP_004321603.1 or HMPREF1070_RS22815 or HMPREF1070_RS24200 or HMPREF1070_RS16415 or HMPREF1070_RS25420 or HMPREF1070_RS24260 or WP_004323889.1 or HMPREF1070_RS01690 or HMPREF1070_RS17470 or HMPREF1070_RS18560 or HMPREF1070_RS24810 or WP_004327204.1 or WP_004323888.1 or HMPREF1070_RS06105 or WP_004323991.1 or HMPREF1070_RS24125 or WP_004323809.1 or WP_004325417.1

Aminophosphonate metabolism
1. phosphonoacetaldehyde hydrolase (PACTH), EC 3.11.1.1
   H2O + Phosphonoacetaldehyde -> Acetaldehyde + phosphate  (cytosol)
   Genes: HMPREF1070_RS09920 or WP_004306877.1

Oxidative phosphorylation
1. Inorganic Diphosphatase (PPA), EC 3.6.1.1
   H2O + Diphosphate -> H+ + 2 phosphate  (cytosol)
2. Inorganic Triphosphatase (PPA2), EC 3.6.1.25
   H2O + triphosphate(5-) -> H+ + phosphate + Diphosphate  (cytosol)

Porphyrin and chlorophyll metabolism
1. pheophorbide-a hydrolase (decarboxylating) (PPAH)
   H2O + Pheophorbide a <-> CO2 + methanol + Pyropheophorbide a  (cytosol)
   Genes: HMPREF1070_RS18670 or HMPREF1070_RS08235 or HMPREF1070_RS18345 or HMPREF1070_RS18665 or Bovatus_RS21670 or HMPREF1070_RS18430 or HMPREF1070_RS18290 or HMPREF1070_RS14155 or Bovatus_RS21520 or WP_004324926.1

Lipoate metabolism
1. RE1944 (RE1944C), EC 2.3.1.65
   ATP + Lipoate <-> lipoyl-AMP(1-) + Diphosphate  (cytosol)
   Genes: HMPREF1070_RS13935

Isoquinoline alkaloid biosynthesis
1. (R)-reticuline:NADP+ oxidoreductase (RTCLNOR)
   1,2-Dehydroreticulinium + NADPH <-> NADP+ + (R)-Reticuline  (cytosol)
   Genes: WP_004325806.1
2. S-Adenosyl-L-methionine:unsaturated-phospholipid methyltransferase (SALMMT)
   S-Adenosyl-L-methionine + Phospholipid olefinic fatty acid <-> S-Adenosyl-L-homocysteine + H+ + Phospholipid methylene fatty acid  (cytosol)
   Genes: HMPREF1070_RS17980

Carbon fixation in photosynthetic organisms
1. Sedoheptulose 1,7-bisphosphate 1-phosphohydrolase (S17BPH)
   H2O + Sedoheptulose 1,7-bisphosphate -> phosphate + Sedoheptulose 7-phosphate  (cytosol)
   Genes: Bovatus_RS07645 or WP_004324986.1 or HMPREF1070_RS14375

D-Arginine and D-ornithine metabolism
1. D-threo-2,4-diaminopentanoate:NAD+ oxidoreductase (deaminating) (TDAPNTOR)
   2,4-Diaminopentanoate + H2O + NAD+ <-> 2-Amino-4-oxopentanoate + H+ + NADH + Ammonium  (cytosol)
   Genes: WP_004326069.1
2. D-threo-2,4-diaminopentanoate:NADP+ oxidoreductase(phosphorylating) (TDAPOR)
   2,4-Diaminopentanoate + H2O + NADP+ <-> 2-Amino-4-oxopentanoate + H+ + NADPH + Ammonium  (cytosol)
   Genes: WP_004326069.1